Butanoate metabolism in Rhizobium selenitireducens ATCC BAA 1503
Subsystem of EMBL GEMs Rhizobium selenitireducens ATCC BAA 1503, a genome-scale metabolic model of Rhizobium selenitireducens ATCC BAA 1503. It holds 5 reactions and 6 genes.
The model file names no subsystems; reactions are grouped by the subsystem or pathway that their identifiers have in BiGG, VMH, KEGG or MetaCyc, so a group may be only a fragment of its pathway.

reaction | equation | compartment | EC | gene rule | PMID
4HBCOAH: 4-hydroxybutanoyl-CoA dehydratase | 4-Hydroxybutanoyl-CoA → H2O + Vinylacetyl-CoA | cytosol | - | WP_028736578.1 | -
BTDD_RR: R R  butanediol dehydrogenase | Nicotinamide adenine dinucleotide + R R 2 3 Butanediol ⇌ H+ + Nicotinamide adenine dinucleotide - reduced + R Acetoin | cytosol | 1.1.1.4 | WP_028738207.1 | -
BUTKr: Butyrate kinase | ATP + Butyrate (n-C4:0) → ADP + Butanoyl phosphate | cytosol | 2.7.2.7 | - | -
PBUTT: Phosphate butyryltransferase | Butanoyl-CoA + Phosphate ⇌ Coenzyme A + Butanoyl phosphate | cytosol | 2.3.1.19 | WP_028738539.1 | -
HCO3E: HCO3 equilibration reaction | CO2 + H2O ⇌ H+ + Bicarbonate | cytosol | 4.2.1.1 | WP_028736947.1 or WP_028737844.1 or WP_051439002.1 (can also be spontaneous) | -